model_bm_6 (elifesciences-publications/Brugia_metabolic_network): Riboflavin metabolism
Organism: an organism or community that the file does not name
15 reactions.
The model file names no subsystems; reactions are grouped by the subsystem or pathway that their identifiers have in BiGG, VMH, KEGG or MetaCyc, so a group may be only a fragment of its pathway.

1. GTP 7,8-8,9-dihydrolase (diphosphate-forming) (R00425_W)
   3 H2O + GTP → Diphosphate + Formate + 2,5-Diamino-6-(5-phospho-D-ribosylamino)pyrimidin-4(3H)-one  (compartment w)

2. 2,5-Diamino-6-hydroxy-4-(5-phosphoribosylamino)-pyrimidine (R03459_W)
   H2O + 2,5-Diamino-6-(5-phospho-D-ribosylamino)pyrimidin-4(3H)-one → Ammonia + 5-Amino-6-(5'-phosphoribosylamino)uracil  (compartment w)

3. 5-amino-6-(5-phosphoribitylamino)uracil:NADP+ 1'-oxidoreductase (R03458_W)
   NADPH + H+ + 5-Amino-6-(5'-phosphoribosylamino)uracil → NADP+ + 5-Amino-6-(5'-phospho-D-ribitylamino)uracil  (compartment w)

4. pyrimidine phosphatase (R07280_W)
   H2O + 5-Amino-6-(5'-phospho-D-ribitylamino)uracil → Orthophosphate + 5-Amino-6-(D-ribitylamino)uracil  (compartment w)

5. 6,7-Dimethyl-8-(1-D-ribityl)lumazine:6,7-dimethyl-8-(1-D-ribityl) (R04457_W)
   5-Amino-6-(D-ribitylamino)uracil + L-3,4-Dihydroxybutan-2-one 4-phosphate → 2 H2O + Orthophosphate + 6,7-Dimethyl-8-(D-ribityl)lumazine  (compartment w)

6. 6,7-Dimethyl-8-(1-D-ribityl)lumazine:6,7-dimethyl-8-(1-D-ribityl) (R00066_W)
   2 6,7-Dimethyl-8-(D-ribityl)lumazine → Riboflavin + 5-Amino-6-(D-ribitylamino)uracil  (compartment w)

7. ATP:riboflavin 5'-phosphotransferase (R00549_W)
   ATP + Riboflavin → ADP + FMN + H+  (compartment w)

8. ATP:FMN adenylyltransferase (R00161_W)
   ATP + FMN + H+ → Diphosphate + FAD  (compartment w)

9. ATP:riboflavin 5'-phosphotransferase (R00549_M)
   ATP + Riboflavin → ADP + FMN + H+  (mitochondrion)

10. 5-amino-6-(5-phosphoribitylamino)uracil:NADP+ 1'-oxidoreductase (R03458)
   NADPH + H+ + 5-Amino-6-(5'-phosphoribosylamino)uracil → NADP+ + 5-Amino-6-(5'-phospho-D-ribitylamino)uracil  (cytosol)

11. pyrimidine phosphatase (R07280)
   H2O + 5-Amino-6-(5'-phospho-D-ribitylamino)uracil → Orthophosphate + 5-Amino-6-(D-ribitylamino)uracil  (cytosol)

12. D-ribulose 5-phosphate formate-lyase (L-3,4-dihydroxybutan-2-one 4-phosphate-forming) (R07281_W)
   D-Ribulose 5-phosphate → Formate + L-3,4-Dihydroxybutan-2-one 4-phosphate  (compartment w)

13. ATP:FMN adenylyltransferase (R00161)
   ATP + FMN + H+ → Diphosphate + FAD  (cytosol)

14. riboflavin-5-phosphate phosphohydrolase (acid optimum) (R00548)
   H2O + FMN → Orthophosphate + Riboflavin  (cytosol)

15. ATP:riboflavin 5'-phosphotransferase (R00549)
   ATP + Riboflavin → ADP + FMN + H+  (cytosol)